A KEGG organism pathway
Organism: Burkholderia pseudomallei MSHR346 (Prokaryotes > Bacteria > Betaproteobacteria > Burkholderia)
Projected from a reference pathway through KEGG orthologs, so not all of it need apply to this organism.

Genes
GBP346_A1615: outer membrane efflux protein [K12340]
GBP346_A3794: type I secretion outer membrane protein, TolC family [K12340]
GBP346_B1068: putative outer membrane protein TolC [K12340]
eprI (GBP346_B1510): type III secretion apparatus needle protein [K03221]
GBP346_B1304: type III secretion outer membrane pore, YscC/HrcC family [K03219]
GBP346_B1585: type III secretion outer membrane pore, YscC/HrcC family [K03219]
GBP346_B1597: type II/III secretion system family protein [K03219]
GBP346_B1312: type III secretion apparatus lipoprotein, YscJ/HrcJ family [K03222]
GBP346_B1620: type III secretion apparatus lipoprotein, YscJ/HrcJ family [K03222]
epaP_1 (GBP346_B1320): type III secretion apparatus protein, YscR/HrcR family [K03226]
epaP_3 (GBP346_B1613): type III secretion apparatus protein, YscR/HrcR family [K03226]
GBP346_B1321: type III secretion protein, HrpO family [K03227]
GBP346_B1612: type III secretion inner membrane protein SctS [K03227]
epaR_1 (GBP346_B1306): type III secretion apparatus protein SpaR/YscT/HrcT [K03228]
epaR_3 (GBP346_B1626): type III secretion apparatus protein SpaR/YscT/HrcT [K03228]
GBP346_B1316: type III secretion system protein [K03229]
GBP346_B1617: type III secretion system protein [K03229]
GBP346_B1317: hypersensitivity response secretion protein HrcV [K03230]
GBP346_B1503: type III secretion protein, HrcV family [K03230]
GBP346_B1616: hypersensitivity response secretion protein HrcV [K03230]
GBP346_B1309: type III secretion apparatus H+-transporting two-sector ATPase [K03224; EC 7.4.2.8]
GBP346_B1623: type III secretion apparatus H+-transporting two-sector ATPase [K03224; EC 7.4.2.8]
epaO_1 (GBP346_B1319): type III secretion apparatus protein, YscQ/HrcQ family [K03225]
epaO_2 (GBP346_B1498): type III secretion apparatus protein, YscQ/HrcQ family [K03225]
epaO_3 (GBP346_B1614): type III secretion apparatus protein, YscQ/HrcQ family [K03225]
GBP346_B1310: type III secretion system protein [K03223]
GBP346_B1622: type III secretion apparatus protein, HrpE/YscL family [K03223]
gspD (GBP346_A4197): general secretion pathway protein [K02453]
GBP346_A4200: general secretion pathway protein

The pathway described above: Bacterial secretion system - Burkholderia pseudomallei MSHR346
KEGG pathway bpr03070
Class: Environmental Information Processing > Membrane transport
